Reactions with no subsystem in an organism or community that the file does not name (part 2 of 2)
Subsystem of PlantCoreMetabolism v1.3.0 (lisa-schoenherr/BHAC_C3_C4_model), a genome-scale metabolic model of an organism or community that the file does not name. It holds 398 reactions.

- Protein tranlocation cost [cytoplasm] + Protein processing cost [cytoplasm] + H2O [cytoplasm] + Protein polymerisation cost [cytoplasm] + Charged SER tRNAs [cytoplasm] → 2 H+ [cytoplasm] + pSER [biomass] + SER_tRNAs [cytoplasm]. pSER_biomass, no gene assigned.
- Charged LEU tRNAs [cytoplasm] + Protein polymerisation cost [cytoplasm] + Protein tranlocation cost [cytoplasm] + H2O [cytoplasm] + Protein processing cost [cytoplasm] → 2 H+ [cytoplasm] + LEU_tRNAs [cytoplasm] + pLEU [biomass]. pLEU_biomass, no gene assigned.
- Charged TRP tRNAs [cytoplasm] + Protein tranlocation cost [cytoplasm] + H2O [cytoplasm] + Protein processing cost [cytoplasm] + Protein polymerisation cost [cytoplasm] → 2 H+ [cytoplasm] + Charged TRP tRNAs [cytoplasm] + pTRP [biomass]. pTRP_biomass, no gene assigned.
- Charged PHE tRNAs [cytoplasm] + Protein tranlocation cost [cytoplasm] + H2O [cytoplasm] + Protein polymerisation cost [cytoplasm] + Protein processing cost [cytoplasm] → 2 H+ [cytoplasm] + pPHE [biomass] + PHE_tRNAs [cytoplasm]. pPHE_biomass, no gene assigned.
- H2O [cytoplasm] + Protein polymerisation cost [cytoplasm] + Protein tranlocation cost [cytoplasm] + Charged VAL tRNAs [cytoplasm] + Protein processing cost [cytoplasm] → 2 H+ [cytoplasm] + pVAL [biomass] + VAL_tRNAs [cytoplasm]. pVAL_biomass, no gene assigned.
- Protein tranlocation cost [cytoplasm] + Protein polymerisation cost [cytoplasm] + H2O [cytoplasm] + Protein processing cost [cytoplasm] + Charged ALA tRNAs [cytoplasm] → 2 H+ [cytoplasm] + ALA_tRNAs [cytoplasm] + pALA [biomass]. pALA_biomass, no gene assigned.
- Charged TYR tRNAs [cytoplasm] + Protein polymerisation cost [cytoplasm] + Protein tranlocation cost [cytoplasm] + H2O [cytoplasm] + Protein processing cost [cytoplasm] → 2 H+ [cytoplasm] + TYR_tRNAs [cytoplasm] + pTYR [biomass]. pTYR_biomass, no gene assigned.
- Charged PRO tRNAs [cytoplasm] + Protein tranlocation cost [cytoplasm] + Protein polymerisation cost [cytoplasm] + Protein processing cost [cytoplasm] + H2O [cytoplasm] → 2 H+ [cytoplasm] + pPRO [biomass] + Charged PRO tRNAs [cytoplasm]. pPRO_biomass, no gene assigned.
- Protein tranlocation cost [cytoplasm] + Protein polymerisation cost [cytoplasm] + Protein processing cost [cytoplasm] + H2O [cytoplasm] + Charged ASN tRNAs [cytoplasm] → 2 H+ [cytoplasm] + ASN_tRNAs [cytoplasm] + pASN [biomass]. pASN_biomass, no gene assigned.
- Protein tranlocation cost [cytoplasm] + Protein polymerisation cost [cytoplasm] + H2O [cytoplasm] + Protein processing cost [cytoplasm] + Charged GLN tRNAs [cytoplasm] → 2 H+ [cytoplasm] + pGLN [biomass] + GLN_tRNAs [cytoplasm]. pGLN_biomass, no gene assigned.
- H2O [cytoplasm] + Protein tranlocation cost [cytoplasm] + Protein polymerisation cost [cytoplasm] + Protein processing cost [cytoplasm] + Charged HIS tRNAs [cytoplasm] → 2 H+ [cytoplasm] + HIS_tRNAs [cytoplasm] + pHIS [biomass]. pHIS_biomass, no gene assigned.
- Charged CYS tRNAs [cytoplasm] + Protein tranlocation cost [cytoplasm] + H2O [cytoplasm] + Protein polymerisation cost [cytoplasm] + Protein processing cost [cytoplasm] → 2 H+ [cytoplasm] + Charged CYS tRNAs [cytoplasm] + pCYS [biomass]. pCYS_biomass, no gene assigned.
- 3 H+ [extracellular] + Pi [extracellular] → 2.7 H+ [cytoplasm] + Pi [cytoplasm]. Pi_ec, no gene assigned.
- 0.31 H+ + CMP + ATP → CDP + ADP in the mitochondrion. RXN-11832, no gene assigned.
- OXYGEN-MOLECULE + Reduced_ferredoxins → Oxidized_ferredoxins + SUPER-OXIDE in the plastid. Mehler_Reaction_p, no gene assigned.
- Urea [mitochondrion] ⇌ Urea [cytoplasm]. UREA_mc, no gene assigned.
- CAII [extracellular] → CAII [cytoplasm]. Ca_ec, no gene assigned.
- 3 H+ [vacuole] + CAII [cytoplasm] → 3 H+ [cytoplasm] + CAII [vacuole]. CA2_rev_vc, no gene assigned.
- CAII [vacuole] → Ca [biomass]. Ca_biomass, no gene assigned.
- 0.31 H+ [cytoplasm] + CMP [plastid] + ATP [plastid] → CDP [plastid] + ADP [plastid]. RXN-11832, no gene assigned.
- Reduced thioredoxin + CDP → H2O + Oxidized thioredoxin + dCDP in the plastid. CDPREDUCT-RXN:NIL (EC 1.17.4.1), no gene assigned.
- 0.1 H+ + dCDP + ATP → dCTP + ADP in the plastid. DCDPKIN-RXN:NIL (EC 2.7.4.6), no gene assigned.
- L-Leucine [mitochondrion] ⇌ L-Leucine [cytoplasm]. LEU_mc, no gene assigned.
- L-Leucine [plastid] ⇌ L-Leucine [cytoplasm]. LEU_pc, no gene assigned.
- H+ [vacuole] + L-Leucine [cytoplasm] → L-Leucine [vacuole] + H+ [cytoplasm]. LEU_PROTON_vc, no gene assigned.
- H+ [vacuole] + L-Leucine [vacuole] → H+ [cytoplasm] + L-Leucine [cytoplasm]. LEU_PROTON_rev_vc, no gene assigned.
- L-Leucine [cytoplasm] → sLEU [biomass]. sLEU_biomass, no gene assigned.
- 14 H+ [thylakoid] + 3 Pi [plastid] + 3 ADP [plastid] → 3 H2O [plastid] + 10.3 H+ [plastid] + 3 ATP [plastid]. Plastidial_ATP_Synthase_p, no gene assigned.
- NH3 [plastid] ⇌ NH3 [cytoplasm]. NH3_pc, no gene assigned.
- 0.1 H+ [plastid] + ADP [cytoplasm] + ATP [plastid] + Pi [cytoplasm] → 0.45 H+ [cytoplasm] + Pi [plastid] + ADP [plastid] + ATP [cytoplasm]. ATP_ADP_Pi_pc, no gene assigned. Closed in the default model.
- 3-HYDROXY-PROPIONATE [mitochondrion] ⇌ 3-HYDROXY-PROPIONATE [cytoplasm]. 3_HYDROXY_PROPIONATE_mc, no gene assigned.
- 3-HYDROXY-PROPIONATE [peroxisome] ⇌ 3-HYDROXY-PROPIONATE [cytoplasm]. 3_HYDROXY_PROPIONATE_xc, no gene assigned.
- 2-METHYL-BUTYRYL-COA [mitochondrion] + UBIQUINONE [mitochondrion innermembrane interacting with cristal space] → UBIQUINOL [mitochondrion innermembrane interacting with cristal space] + CPD-1083 [mitochondrion]. 2-METHYLACYL-COA-DEHYDROGENASE-RXN:2-methylacyl-CoA dehydrogenase (EC 1.3.99.12), no gene assigned.
- L-Lysine [plastid] ⇌ L-Lysine [cytoplasm]. LYS_pc, no gene assigned.
- H+ [vacuole] + L-Lysine [cytoplasm] → L-Lysine [vacuole] + H+ [cytoplasm]. LYS_PROTON_vc, no gene assigned.
- H+ [vacuole] + L-Lysine [vacuole] → L-Lysine [cytoplasm] + H+ [cytoplasm]. LYS_PROTON_rev_vc, no gene assigned.
- L-ORNITHINE [cytoplasm] + L-Lysine [mitochondrion] ⇌ L-ORNITHINE [mitochondrion] + L-Lysine [cytoplasm]. LYS_ORNITHINE_mc, no gene assigned.
- L-Arginine [mitochondrion] + L-Lysine [cytoplasm] ⇌ L-Arginine [cytoplasm] + L-Lysine [mitochondrion]. ARG_LYS_mc, no gene assigned.
- H+ [vacuole] + L-Arginine [cytoplasm] → H+ [cytoplasm] + L-Arginine [vacuole]. ARG_PROTON_vc, no gene assigned.
- H+ [vacuole] + L-Arginine [vacuole] → H+ [cytoplasm] + L-Arginine [cytoplasm]. ARG_PROTON_rev_vc, no gene assigned.
- L-Histidine [cytoplasm] + L-Arginine [mitochondrion] ⇌ L-Histidine [mitochondrion] + L-Arginine [cytoplasm]. ARG_HIS_mc, no gene assigned.
- 0.07 H+ [plastid] + L-Arginine [plastid] ⇌ L-Arginine [cytoplasm]. ARG_pc, no gene assigned.
- L-Arginine [mitochondrion] + L-CITRULLINE [cytoplasm] ⇌ L-CITRULLINE [mitochondrion] + L-Arginine [cytoplasm]. ARG_CITRULLINE_mc, no gene assigned.
- L-Arginine [mitochondrion] + L-ORNITHINE [cytoplasm] ⇌ L-ORNITHINE [mitochondrion] + L-Arginine [cytoplasm]. ARG_ORNITHINE_mc, no gene assigned.
- L-Arginine [mitochondrion] ⇌ L-Arginine [cytoplasm]. ARG_mc, no gene assigned.
- L-Arginine [cytoplasm] → sARG [biomass]. sARG_biomass, no gene assigned.
- L-ORNITHINE [cytoplasm] + L-Histidine [mitochondrion] ⇌ L-Histidine [cytoplasm] + L-ORNITHINE [mitochondrion]. HIS_ORNITHINE_mc, no gene assigned.
- L-Histidine [mitochondrion] + L-CITRULLINE [cytoplasm] ⇌ L-CITRULLINE [mitochondrion] + L-Histidine [cytoplasm]. HIS_CITRULLINE_mc, no gene assigned.
- L-Histidine [cytoplasm] + H+ [vacuole] → bHIS [vacuole]. HIS_PROTON_vc, no gene assigned.
- H+ [vacuole] + bHIS [vacuole] → L-Histidine [cytoplasm] + 2 H+ [cytoplasm]. HIS_PROTON_rev_vc, no gene assigned.
- L-Histidine [plastid] ⇌ L-Histidine [cytoplasm]. HIS_pc, no gene assigned.
- L-Histidine [cytoplasm] → sHIS [biomass]. sHIS_biomass, no gene assigned.
- L-ORNITHINE [mitochondrion] + L-CITRULLINE [cytoplasm] ⇌ L-ORNITHINE [cytoplasm] + L-CITRULLINE [mitochondrion]. ORNITHINE_CITRULLINE_mc, no gene assigned.
- L-ORNITHINE [plastid] + L-CITRULLINE [cytoplasm] ⇌ L-ORNITHINE [cytoplasm] + L-CITRULLINE [plastid]. ORNITHINE_CITRULLINE_pc, no gene assigned.
- L-CITRULLINE [plastid] ⇌ L-CITRULLINE [cytoplasm]. L_CITRULLINE_pc, no gene assigned.
- L-Lysine [cytoplasm] → sLYS [biomass]. sLYS_biomass, no gene assigned.
- H+ + NADPH + 0.5 OXYGEN-MOLECULE → NADP + H2O in the mitochondrion. NADPHoxm_tx, no gene assigned.
- Palmitate [peroxisome] ⇌ Palmitate [cytoplasm]. PALMITATE_xc, no gene assigned.
- H2O [cytoplasm] + Palmitate [cytoplasm] + ATP [cytoplasm] → FattyAcid [biomass] + AMP [cytoplasm] + PPi [cytoplasm]. FattyAcid_biomass, no gene assigned.
- Palmitate [plastid] ⇌ Palmitate [cytoplasm]. PALMITATE_pc, no gene assigned.
- NH3 [mitochondrion] ⇌ NH3 [cytoplasm]. NH3_mc, no gene assigned.
- Fumarate [plastid] ⇌ Fumarate [cytoplasm]. FUM_pc, no gene assigned.
- Fumarate [cytoplasm] → sFUM [biomass]. sFUM_biomass, no gene assigned.
- 2 H+ [vacuole] + Fumarate [cytoplasm] ⇌ 1.92 H+ [cytoplasm] + Fumarate [vacuole]. FUM_PROTON_vc, no gene assigned.
- 0.06 H+ [cytoplasm] + PHOSPHORYL-CHOLINE [mitochondrion] ⇌ PHOSPHORYL-CHOLINE [cytoplasm]. PHOSPHORYL-CHOLINE_mc, no gene assigned.
- H+ [peroxisome] ⇌ H+ [cytoplasm]. H_xc, no gene assigned.
- MGII [extracellular] → MGII [cytoplasm]. Mg_ec, no gene assigned.
- 2 H+ [vacuole] + MGII [cytoplasm] → 2 H+ [cytoplasm] + MGII [vacuole]. MG2_rev_vc, no gene assigned.
- MGII [vacuole] → Mg [biomass]. Mg_biomass, no gene assigned.
- dTMP [mitochondrion] ⇌ dTMP [cytoplasm]. dTMP_mc, no gene assigned.
- dTMP + ATP → 0.34 H+ + ADP + dTDP in the cytoplasm. DTMPKI-RXN:Thymidylate kinase (EC 2.7.4.9), no gene assigned.
- 0.15 H+ + dTDP + ATP → ADP + dTTP in the cytoplasm. DTDPKIN-RXN:NIL (EC 2.7.4.6), no gene assigned.
- Tetrahydrofolate [plastid] ⇌ Tetrahydrofolate [cytoplasm]. THF_pc, no gene assigned.
- Tetrahydrofolate [mitochondrion] ⇌ Tetrahydrofolate [cytoplasm]. THF_mc, no gene assigned.
- H+ [cytoplasm] + NADH [cytoplasm] + UBIQUINONE [mitochondrion innermembrane interacting with inter membrane space] → UBIQUINOL [mitochondrion innermembrane interacting with inter membrane space] + NAD [cytoplasm]. RXN0-5330:NADH dehydrogenase (ubiquinone) (EC 1.6.5.-), no gene assigned.
- Pi [mitochondrion] + H+ [mitochondrion] ⇌ 0.7 H+ [cytoplasm] + Pi [cytoplasm]. Pi_PROTON_mc, no gene assigned.
- H2O + PPi → 1.75 H+ + 2 Pi in the peroxisome. INORGPYROPHOSPHAT-RXN:Inorganic pyrophosphatase (EC 3.6.1.1), no gene assigned.
- L-Tryptophan [plastid] ⇌ L-Tryptophan [cytoplasm]. TRP_pc, no gene assigned.
- H+ [vacuole] + L-Tryptophan [cytoplasm] → H+ [cytoplasm] + L-Tryptophan [vacuole]. TRP_PROTON_vc, no gene assigned.
- H+ [vacuole] + L-Tryptophan [vacuole] → L-Tryptophan [cytoplasm] + H+ [cytoplasm]. TRP_PROTON_rev_vc, no gene assigned.
- L-Tryptophan [cytoplasm] → sTRP [biomass]. sTRP_biomass, no gene assigned.
- Reduced thioredoxin + UDP → Oxidized thioredoxin + H2O + dUDP in the plastid. UDPREDUCT-RXN:NIL (EC 1.17.4.1), no gene assigned.
- 0.1 H+ + dUDP + ATP → ADP + dUTP in the plastid. DUDPKIN-RXN:NIL (EC 2.7.4.6), no gene assigned.
- H2O + dUTP → dUMP + 1.64 H+ + PPi in the plastid. DUTP-PYROP-RXN:dUTP pyrophosphatase (EC 3.6.1.23), no gene assigned.
- dUMP [plastid] ⇌ dUMP [cytoplasm]. dUMP_pc, no gene assigned.
- dUMP [mitochondrion] ⇌ dUMP [cytoplasm]. dUMP_mc, no gene assigned.
- 0.1 H+ [mitochondrion] + ADP [cytoplasm] + ATP [mitochondrion] ⇌ 0.15 H+ [cytoplasm] + ATP [cytoplasm] + ADP [mitochondrion]. ATP_ADP_mc, no gene assigned.
- H2O + PPi → 1.75 H+ + 2 Pi in the cytoplasm. INORGPYROPHOSPHAT-RXN:Inorganic pyrophosphatase (EC 3.6.1.1), no gene assigned.
- GLYCEROL-3P [plastid] ⇌ GLYCEROL-3P [cytoplasm]. GLYCEROL_3P_pc, no gene assigned.
- GLYCEROL-3P [mitochondrion] ⇌ GLYCEROL-3P [cytoplasm]. GLYCEROL 3P pc, no gene assigned.
- GLYCEROL-3P [cytoplasm] + UBIQUINONE [mitochondrion innermembrane interacting with inter membrane space] → DIHYDROXY-ACETONE-PHOSPHATE [cytoplasm] + UBIQUINOL [mitochondrion innermembrane interacting with inter membrane space]. RXN0-5260:Glycerol-3-phosphate dehydrogenase (EC 1.1.5.3), no gene assigned.
- GLYCEROL-3P [cytoplasm] → Glycerol [biomass]. Glycerol_biomass, no gene assigned.
- H2O + PPi → 2 Pi + 0.55 H+ in the mitochondrion. INORGPYROPHOSPHAT-RXN:Inorganic pyrophosphatase (EC 3.6.1.1), no gene assigned.
- H2O + PPi → 0.55 H+ + 2 Pi in the plastid. INORGPYROPHOSPHAT-RXN:Inorganic pyrophosphatase (EC 3.6.1.1), no gene assigned.
- H+ [extracellular] + beta-D-Glucose [extracellular] → beta-D-Glucose [cytoplasm] + H+ [cytoplasm]. GLC_ec, no gene assigned.
- H+ + Dodecanoyl_ACPs + MALONYL-COA → 3 oxo myristoyl ACPs + CO-A + CARBON-DIOXIDE in the plastid. RXN-9653:3-oxoacyl-[acyl-carrier protein] synthase (EC 2.3.1.41), no gene assigned.
- AMP [plastid] ⇌ AMP [cytoplasm]. AMP_pc, no gene assigned.
- L-Isoleucine [plastid] ⇌ L-Isoleucine [cytoplasm]. ILE_pc, no gene assigned.
- L-Isoleucine [mitochondrion] ⇌ L-Isoleucine [cytoplasm]. ILE_mc, no gene assigned.
- H+ [vacuole] + L-Isoleucine [cytoplasm] → H+ [cytoplasm] + L-Isoleucine [vacuole]. ILE_PROTON_vc, no gene assigned.
- H+ [vacuole] + L-Isoleucine [vacuole] → L-Isoleucine [cytoplasm] + H+ [cytoplasm]. ILE_PROTON_rev_vc, no gene assigned.
- L-Isoleucine [cytoplasm] → sILE [biomass]. sILE_biomass, no gene assigned.
- Glyoxalate + L-Serine → OH-PYR + Glycine in the peroxisome. SERINE-GLYOXYLATE-AMINOTRANSFERASE-RXN:Serine--glyoxylate aminotransferase (EC 2.6.1.45), no gene assigned.
- Glycine [peroxisome] ⇌ Glycine [cytoplasm]. GLY_xc, no gene assigned.
- H+ [vacuole] + Glycine [cytoplasm] → H+ [cytoplasm] + Glycine [vacuole]. GLY_PROTON_vc, no gene assigned.
- H+ [vacuole] + Glycine [vacuole] → Glycine [cytoplasm] + H+ [cytoplasm]. GLY_PROTON_rev_vc, no gene assigned.
- Glycine [mitochondrion] ⇌ Glycine [cytoplasm]. GLY_mc, no gene assigned.
- Glycine [plastid] ⇌ Glycine [cytoplasm]. GLY_pc, no gene assigned.
- Glycine [cytoplasm] → sGLY [biomass]. sGLY_biomass, no gene assigned.
- Glyoxalate + L-ASPARTATE ⇌ Glycine + OXALACETIC_ACID in the peroxisome. Glycine:oxaloacetate aminotransferase, no gene assigned.
- Glycine + Glyoxalate ⇌ BETA_HYDROXYASPARTATE in the peroxisome. threo-3-hydroxy-D-aspartate glyoxylate-lyase, no gene assigned.
- BETA_HYDROXYASPARTATE ⇌ H2O + Iminoaspartate in the peroxisome. beta-hydroxyaspartate dehydratase, no gene assigned.
- Iminoaspartate + NADH + H+ ⇌ L-ASPARTATE + NAD in the peroxisome. L-aspartate:NAD+ oxidoreductase, no gene assigned.
- NADH + H+ + OH-PYR → NAD + Glycerate in the peroxisome. HYDROXYPYRUVATE_REDUCTASE_RXN_NAD_x, no gene assigned.
- Glycerate [peroxisome] ⇌ Glycerate [cytoplasm]. Glycerate_xc, no gene assigned.
- 10 H+ [mitochondrial intermembrane space] + 3 Pi [mitochondrion] + 3 ADP [mitochondrion] → 3 H2O [mitochondrion] + 6.3 H+ [mitochondrion] + 3 ATP [mitochondrion]. Mitochondrial_ATP_Synthase_m, no gene assigned.
- XYLULOSE-5-PHOSPHATE [plastid] + Pi [cytoplasm] ⇌ 0.3 H+ [cytoplasm] + XYLULOSE-5-PHOSPHATE [cytoplasm] + Pi [plastid]. X5P_Pi_pc, no gene assigned.
- H+ + GLUTACONYL-COA → CARBON-DIOXIDE + CROTONYL-COA in the peroxisome. GLUTACONYL-COA-DECARBOXYLASE-RXN, no gene assigned.
- CROTONYL-COA + H2O → CPD-650 in the peroxisome. 3-HYDROXBUTYRYL-COA-DEHYDRATASE-RXN:NIL (EC 4.2.1.55), no gene assigned.
- CPD-650 + NAD → ACETOACETYL-COA + H+ + NADH in the peroxisome. BHBDCLOS-RXN:NIL (EC 1.1.1.35), no gene assigned.
- 0.09 H+ [cytoplasm] + PHOSPHORYL-ETHANOLAMINE [mitochondrion] ⇌ PHOSPHORYL-ETHANOLAMINE [cytoplasm]. PHOSPHORYL-ETHANOLAMINE_mc, no gene assigned.
- MALONYL-COA + Octanoyl_ACPs + H+ → 3 oxo decanoyl ACPs + CO-A + CARBON-DIOXIDE in the plastid. RXN-9651:3-oxoacyl-[acyl-carrier protein] synthase (EC 2.3.1.41), no gene assigned.
- H+ [mitochondrion] + UBIQUINONE [mitochondrion innermembrane interacting with inter membrane space] + NADH [mitochondrion] → UBIQUINOL [mitochondrion innermembrane interacting with inter membrane space] + NAD [mitochondrion]. RXN0-5330:NADH dehydrogenase (ubiquinone) (EC 1.6.5.-), no gene assigned.
- Sulfate [extracellular] + 3 H+ [extracellular] → 3 H+ [cytoplasm] + Sulfate [cytoplasm]. SO4_ec, no gene assigned.
- Sulfate [plastid] ⇌ Sulfate [cytoplasm]. SO4_pc, no gene assigned.
- 0.3 H+ [cytoplasm] + Pi [peroxisome] ⇌ 0.3 H+ [peroxisome] + Pi [cytoplasm]. Pi_xc, no gene assigned.
- H+ [mitochondrion] + UBIQUINONE [mitochondrion innermembrane interacting with cristal space] + NADH [mitochondrion] → UBIQUINOL [mitochondrion innermembrane interacting with cristal space] + NAD [mitochondrion]. RXN0-5330:NADH dehydrogenase (ubiquinone) (EC 1.6.5.-), no gene assigned.
- L-Threonine [plastid] ⇌ L-Threonine [cytoplasm]. THR_pc, no gene assigned.
- H+ [vacuole] + L-Threonine [cytoplasm] → L-Threonine [vacuole] + H+ [cytoplasm]. THR_PROTON_vc, no gene assigned.
- L-Threonine [vacuole] + H+ [vacuole] → H+ [cytoplasm] + L-Threonine [cytoplasm]. THR_PROTON_rev_vc, no gene assigned.
- L-Threonine [cytoplasm] → sTHR [biomass]. sTHR_biomass, no gene assigned.
- L-Methionine [plastid] ⇌ L-Methionine [cytoplasm]. MET_pc, no gene assigned.
- H+ [vacuole] + L-Methionine [cytoplasm] → L-Methionine [vacuole] + H+ [cytoplasm]. MET_PROTON_vc, no gene assigned.
- H+ [vacuole] + L-Methionine [vacuole] → H+ [cytoplasm] + L-Methionine [cytoplasm]. MET_PROTON_rev_vc, no gene assigned.
- L-Methionine [cytoplasm] → sMET [biomass]. sMET_biomass, no gene assigned.
- XYLAN [cytoplasm] → Xylan [biomass]. Xylan_biomass, no gene assigned.
- H2O + 2 NAD + L-Histidinol → 2 NADH + 3 H+ + L-Histidine in the plastid. RXN-8001:NIL (EC 1.1.1.23), no gene assigned.
- Glyceraldehyde3-phosphate + 2 Reduced_ferredoxins + NADPH + 2.65 H+ + Pyruvate + ATP + CTP → CMP + H2O + CARBON-DIOXIDE + NADP + 2 Oxidized_ferredoxins + HYDROXY-METHYL-BUTENYL-DIP + ADP + PPi in the plastid. HYPO HMBPP synthesis, no gene assigned.
- 0.306 H2O + 0.306 ATP → 0.1683 H+ + Protein processing cost + 0.306 ADP + 0.306 Pi in the cytoplasm. Protein_Processing_c, no gene assigned.
- NH3 [extracellular] → NH3 [cytoplasm]. NH4_ec, no gene assigned.
- Acetate [peroxisome] ⇌ Acetate [cytoplasm]. ACET_xc, no gene assigned.
- Acetate [mitochondrion] ⇌ Acetate [cytoplasm]. ACET_mc, no gene assigned.
- Acetate [plastid] ⇌ Acetate [cytoplasm]. ACET_pc, no gene assigned.
- KI [extracellular] + H+ [extracellular] → H+ [cytoplasm] + KI [cytoplasm]. K_ec, no gene assigned.
- KI [cytoplasm] + H+ [vacuole] → H+ [cytoplasm] + KI [vacuole]. K_rev_vc, no gene assigned.
- KI [vacuole] → K [biomass]. K_biomass, no gene assigned.
- HOMO-CYS [plastid] ⇌ HOMO-CYS [cytoplasm]. HOMO_CYS_pc, no gene assigned.
- 0.29 H+ + UMP + ATP → ADP + UDP in the plastid. RXN-12002, no gene assigned.
- PHOSPHO-ENOL-PYRUVATE [plastid] + Pi [cytoplasm] ⇌ 0.3 H+ [cytoplasm] + Pi [plastid] + PHOSPHO-ENOL-PYRUVATE [cytoplasm]. PEP_Pi_pc, no gene assigned.
- 0.45 H+ [cytoplasm] + H2O [cytoplasm] + ATP [cytoplasm] → H+ [extracellular] + ADP [cytoplasm] + Pi [cytoplasm]. PROTON_ATPase_c, no gene assigned.
- H+ + Reduced_ferredoxins + CPD-318 → L-Ascorbate + Oxidized_ferredoxins in the plastid. MDA-FD-Ascorbate_p, no gene assigned.
- L-Ascorbate + HYDROGEN-PEROXIDE → L-DEHYDRO-ASCORBATE + 2 H2O in the plastid. L-ASCORBATE-PEROXIDASE-RXN:L-ascorbate peroxidase (EC 1.11.1.11), no gene assigned.
- DI-H-OROTATE + NAD → Orotate + NADH + 2 H+ in the plastid. OROTATE-REDUCTASE-NADH-RXN, no gene assigned.
- L-Valine [mitochondrion] ⇌ L-Valine [cytoplasm]. VAL_mc, no gene assigned.
- H+ [vacuole] + L-Valine [cytoplasm] → L-Valine [vacuole] + H+ [cytoplasm]. VAL_PROTON_vc, no gene assigned.
- H+ [vacuole] + L-Valine [vacuole] → H+ [cytoplasm] + L-Valine [cytoplasm]. VAL_PROTON_rev_vc, no gene assigned.
- L-Valine [plastid] ⇌ L-Valine [cytoplasm]. VAL_pc, no gene assigned.
- L-Valine [cytoplasm] → sVAL [biomass]. sVAL_biomass, no gene assigned.
- 10-FORMYL-THF [plastid] ⇌ 10-FORMYL-THF [cytoplasm]. 10_FORMYL_THF_pc, no gene assigned.
- H+ + Butanoyl_ACPs + MALONYL-COA → 3 oxo hexanoyl ACPs + CARBON-DIOXIDE + CO-A in the plastid. RXN-9648:3-oxoacyl-[acyl-carrier protein] synthase (EC 2.3.1.41), no gene assigned.
- Formate [mitochondrion] ⇌ Formate [cytoplasm]. FORMATE_mc, no gene assigned.
- Formate [plastid] ⇌ Formate [cytoplasm]. FORMATE_pc, no gene assigned.
- H2O [extracellular] ⇌ H2O [cytoplasm]. H2O_ec, no gene assigned.
- L-Tyrosine [plastid] ⇌ L-Tyrosine [cytoplasm]. TYR_pc, no gene assigned.
- H+ [vacuole] + L-Tyrosine [cytoplasm] → L-Tyrosine [vacuole] + H+ [cytoplasm]. TYR_PROTON_vc, no gene assigned.
- H+ [vacuole] + L-Tyrosine [vacuole] → H+ [cytoplasm] + L-Tyrosine [cytoplasm]. TYR_PROTON_rev_vc, no gene assigned.
- L-Tyrosine [cytoplasm] → sTYR [biomass]. sTYR_biomass, no gene assigned.
- GLC-6-P [plastid] + Pi [cytoplasm] ⇌ 0.3 H+ [cytoplasm] + GLC-6-P [cytoplasm] + Pi [plastid]. G6P_Pi_pc, no gene assigned.
- AMP [peroxisome] + 0.35 H+ [peroxisome] + ATP [cytoplasm] ⇌ 0.35 H+ [cytoplasm] + AMP [cytoplasm] + ATP [peroxisome]. AMP_ATP_xc, no gene assigned.
- L-Phenylalanine [plastid] ⇌ L-Phenylalanine [cytoplasm]. PHE_pc, no gene assigned.
- H+ [vacuole] + L-Phenylalanine [cytoplasm] → L-Phenylalanine [vacuole] + H+ [cytoplasm]. PHE_PROTON_vc, no gene assigned.
- H+ [vacuole] + L-Phenylalanine [vacuole] → L-Phenylalanine [cytoplasm] + H+ [cytoplasm]. PHE_PROTON_rev_vc, no gene assigned.
- L-Phenylalanine [cytoplasm] → sPHE [biomass]. sPHE_biomass, no gene assigned.
- H2O [mitochondrion] ⇌ H2O [cytoplasm]. H2O_mc, no gene assigned.
- 2 NADPH + H2O + 3 ACETYL-COA + 3 ATP → 0.74 H+ + 3 CO-A + CARBON-DIOXIDE + 2 NADP + 3 ADP + DELTA3-ISOPENTENYL-PP + Pi in the cytoplasm. HYPO IPP biosynthesis, no gene assigned.
- Prephenate + NADP → NADPH + CARBON-DIOXIDE + P-HYDROXY-PHENYLPYRUVATE in the plastid. PREPHENATE_DEHYDROGENASE_NADP_RXN_p, no gene assigned.
- H+ [cytoplasm] + UBIQUINONE [mitochondrion innermembrane interacting with inter membrane space] + NADPH [cytoplasm] → UBIQUINOL [mitochondrion innermembrane interacting with inter membrane space] + NADP [cytoplasm]. RXN0-5330:NADH dehydrogenase (ubiquinone) (EC 1.6.5.-), no gene assigned.
- L-Proline [mitochondrion] + UBIQUINONE [mitochondrion innermembrane interacting with cristal space] → H+ [mitochondrion] + UBIQUINOL [mitochondrion innermembrane interacting with cristal space] + L-DELTA-PYRROLINE_5-CARBOXYLATE [mitochondrion]. RXN-14903, no gene assigned.
- H2O [cytoplasm] + PPi [cytoplasm] → 0.75 H+ [cytoplasm] + H+ [vacuole] + 2 Pi [cytoplasm]. PROTON_PPi_rev_vc, no gene assigned.
- L-Serine [peroxisome] ⇌ L-Serine [cytoplasm]. SER_xc, no gene assigned.
- H+ [vacuole] + L-Serine [cytoplasm] → L-Serine [vacuole] + H+ [cytoplasm]. SER_PROTON_vc, no gene assigned.
- H+ [vacuole] + L-Serine [vacuole] → L-Serine [cytoplasm] + H+ [cytoplasm]. SER_PROTON_rev_vc, no gene assigned.
- L-Serine → Pyruvate + NH3 in the cytoplasm. DSERDEAM-RXN:D-serine ammonia-lyase (EC 4.3.1.18), no gene assigned.
- L-Serine [cytoplasm] → sSER [biomass]. sSER_biomass, no gene assigned.
- L-Serine [mitochondrion] ⇌ L-Serine [cytoplasm]. SER_mc, no gene assigned.
- L-Serine [plastid] ⇌ L-Serine [cytoplasm]. SER_pc, no gene assigned.
- Photon [extracellular] → Photon [plastid]. Photon_ep, no gene assigned.
- GDP-D-GLUCOSE → 0.5 H+ + CELLULOSE + GDP in the cytoplasm. CELLULOSE-SYNTHASE-GDP-FORMING-RXN:Cellulose synthase (GDP-forming) (EC 2.4.1.29), no gene assigned.
- CELLULOSE [cytoplasm] → Cellulose [biomass]. Cellulose_biomass, no gene assigned.
- H2O + CELLULOSE → beta-D-Glucose in the cytoplasm. RXN-10773, no gene assigned.
- H2O + ATP → 0.55 H+ + ADP + Pi in the cytoplasm. ATPase_tx, no gene assigned.
- H+ + 0.5 OXYGEN-MOLECULE + NADPH → NADP + H2O in the plastid. NADPHoxp_tx, no gene assigned.
- 4-AMINO-BUTYRATE [mitochondrion] ⇌ 4-AMINO-BUTYRATE [cytoplasm]. 4_AMINO_BUTYRATE_mc, no gene assigned.
- 4-AMINO-BUTYRATE [cytoplasm] → sGABA [biomass]. sGABA_biomass, no gene assigned.
- H+ [vacuole] + 4-AMINO-BUTYRATE [cytoplasm] → 4-AMINO-BUTYRATE [vacuole] + H+ [cytoplasm]. 4_AMINO_BUTYRATE_PROTON_vc, no gene assigned.
- H+ [vacuole] + 4-AMINO-BUTYRATE [vacuole] → 4-AMINO-BUTYRATE [cytoplasm] + H+ [cytoplasm]. 4_AMINO_BUTYRATE_PROTON_rev_vc, no gene assigned.
- H+ [extracellular] + Sucrose [extracellular] → Sucrose [cytoplasm] + H+ [cytoplasm]. Sucrose_ec, no gene assigned.
- H+ [vacuole] + Sucrose [cytoplasm] → H+ [cytoplasm] + Sucrose [vacuole]. SUCROSE_PROTON_vc, no gene assigned.
- Sucrose → beta-D-Glucose + FRUCTAN in the vacuole. RXN-1781, no gene assigned.
- H+ [vacuole] + Sucrose [vacuole] → H+ [cytoplasm] + Sucrose [cytoplasm]. SUCROSE_PROTON_rev_vc, no gene assigned.
- Sucrose [cytoplasm] → sSUCROSE [biomass]. sSUCROSE_biomass, no gene assigned.
- 1.445 H2O + 1.445 ATP → 0.79475 H+ + Protein tranlocation cost + 1.445 ADP + 1.445 Pi in the cytoplasm. Protein_Translocation_c, no gene assigned.
- NH3 [vacuole] ⇌ NH3 [cytoplasm]. NH4_vc, no gene assigned.
- METHYLENE-THF [mitochondrion] ⇌ METHYLENE-THF [cytoplasm]. METHYLENE_THF_mc, no gene assigned.
- METHYLENE-THF [plastid] ⇌ METHYLENE-THF [cytoplasm]. METHYLENE_THF_pc, no gene assigned.
- SUC-COA + H2O → H+ + CO-A + Succinate in the mitochondrion. SUCCINYL-COA-HYDROLASE-RXN:Succinyl-CoA hydrolase (EC 3.1.2.3), no gene assigned.
- GDP-D-GLUCOSE + Pi → 0.8 H+ + GLC-1-P + GDP in the cytoplasm. RXN-12486, no gene assigned.
- 0.37 H+ [cytoplasm] + GMP [plastid] ⇌ GMP [cytoplasm]. GMP_pc, no gene assigned.
- MALTOSE [plastid] → MALTOSE [cytoplasm]. RXN_14351_pc, no gene assigned.
- 0.35 H+ [cytoplasm] + AMP [cytoplasm] + ATP [mitochondrion] ⇌ AMP [mitochondrion] + 0.1 H+ [mitochondrion] + ATP [cytoplasm]. ATP_AMP_mc, no gene assigned.
- Fatty-Acids [plastid] ⇌ Fatty-Acids [cytoplasm]. Fatty_Acids_pc, no gene assigned.
- H+ [vacuole] + L-ALPHA-ALANINE [cytoplasm] → H+ [cytoplasm] + L-ALPHA-ALANINE [vacuole]. L_ALPHA_ALANINE_PROTON_vc, no gene assigned.
- H+ [vacuole] + L-ALPHA-ALANINE [vacuole] → H+ [cytoplasm] + L-ALPHA-ALANINE [cytoplasm]. L_ALPHA_ALANINE_PROTON_rev_vc, no gene assigned.
- L-ALPHA-ALANINE [cytoplasm] → sALA [biomass]. sALA_biomass, no gene assigned.
- H+ [vacuole] + L-Asparagine [cytoplasm] → L-Asparagine [vacuole] + H+ [cytoplasm]. ASN_PROTON_vc, no gene assigned.
- H+ [vacuole] + L-Asparagine [vacuole] → H+ [cytoplasm] + L-Asparagine [cytoplasm]. ASN_PROTON_rev_vc, no gene assigned.
- L-Asparagine [cytoplasm] → sASN [biomass]. sASN_biomass, no gene assigned.
- 3 H+ + NADPH + MANNOSE-6P → NADP + MANNITOL_1P in the cytoplasm. MANNOSE-6-PHOSPHATE-6-REDUCTASE-RXN_c, no gene assigned.
- H2O + MANNITOL_1P → 1.7 H+ + D-Mannitol + Pi in the cytoplasm. MANNITOL-1-PHOSPHATASE-RXN_c, no gene assigned.
- D-Mannitol + NAD → H+ + MANNOSE + NADH in the cytoplasm. 1.1.1.255-RXN_c, no gene assigned.
- MANNOSE + ATP → 1.15 H+ + MANNOSE-6P + ADP in the cytoplasm. HEXOKINASE-RXN MANNOSE c, no gene assigned.
- H+ [vacuole] + FRU [cytoplasm] → FRU [vacuole] + H+ [cytoplasm]. FRU_PROTON_rev_vc, no gene assigned.
- FRU [vacuole] → FRU [cytoplasm]. FRU_vc, no gene assigned.